Carbon metabolism - Wolbachia endosymbiont of Drosophila yakuba
KEGG pathway wey01200
Organism: Wolbachia endosymbiont of Drosophila yakuba (Prokaryotes > Bacteria > Alphaproteobacteria > Wolbachia)
The steps and any description are KEGG's general ones. This genome's genes are matched to them by orthology.
Class: Pathway map

Citrate cycle (TCA cycle, Krebs cycle) (module M00009, complete in this genome)
(1) Acetyl-CoA + Oxaloacetate <=> Citrate. Citrate + CoA <=> Acetyl-CoA + H2O + Oxaloacetate (R00351, EC 2.3.3.1). Catalysed by citrate synthase: gltA (wYak_08320).
(2) Citrate => Isocitrate. Citrate <=> cis-Aconitate + H2O (R01325, EC 4.2.1.3). Catalysed by aconitate hydratase A / 2-methylisocitrate dehydratase: acnA (wYak_03630). Then: Isocitrate <=> cis-Aconitate + H2O (R01900, EC 4.2.1.3). Catalysed by aconitate hydratase A / 2-methylisocitrate dehydratase: acnA. Alternatively: Citrate <=> Isocitrate (R01324, EC 4.2.1.3). Catalysed by aconitate hydratase A / 2-methylisocitrate dehydratase: acnA.
(3) Isocitrate => 2-Oxoglutarate. Isocitrate + NADP+ <=> Oxalosuccinate + NADPH + H+ (R01899, EC 1.1.1.42). Catalysed by isocitrate dehydrogenase: wYak_05280. Then: Oxalosuccinate <=> 2-Oxoglutarate + CO2 (R00268, EC 1.1.1.42). Catalysed by isocitrate dehydrogenase: wYak_05280. Alternatively: Isocitrate + NADP+ <=> 2-Oxoglutarate + CO2 + NADPH + H+ (R00267, EC 1.1.1.42). Catalysed by isocitrate dehydrogenase: wYak_05280.
(4) 2-Oxoglutarate + Enzyme N6-(lipoyl)lysine => [Dihydrolipoyllysine-residue succinyltransferase] S-succinyldihydrolipoyllysine. 2-Oxoglutarate + Thiamin diphosphate <=> 3-Carboxy-1-hydroxypropyl-ThPP + CO2 (R00621, EC 1.2.4.2). Catalysed by 2-oxoglutarate dehydrogenase E1 component: sucA (wYak_12050). Then: 3-Carboxy-1-hydroxypropyl-ThPP + Enzyme N6-(lipoyl)lysine <=> [Dihydrolipoyllysine-residue succinyltransferase] S-succinyldihydrolipoyllysine + Thiamin diphosphate (R03316, EC 1.2.4.2). Catalysed by 2-oxoglutarate dehydrogenase E1 component: sucA. Alternatively: 2-Oxoglutarate + Enzyme N6-(lipoyl)lysine <=> [Dihydrolipoyllysine-residue succinyltransferase] S-succinyldihydrolipoyllysine + CO2 (R01700, EC 1.2.4.2). Catalysed by 2-oxoglutarate dehydrogenase E1 component: sucA.
(5) [Dihydrolipoyllysine-residue succinyltransferase] S-succinyldihydrolipoyllysine => Succinyl-CoA + Enzyme N6-(dihydrolipoyl)lysine. Succinyl-CoA + Enzyme N6-(dihydrolipoyl)lysine <=> CoA + [Dihydrolipoyllysine-residue succinyltransferase] S-succinyldihydrolipoyllysine (R02570, EC 2.3.1.61). Catalysed by 2-oxoglutarate dehydrogenase E2 component (dihydrolipoamide succinyltransferase): sucB (wYak_10180).
(6) Enzyme N6-(dihydrolipoyl)lysine => Enzyme N6-(lipoyl)lysine. Enzyme N6-(dihydrolipoyl)lysine + NAD+ <=> Enzyme N6-(lipoyl)lysine + NADH + H+ (R07618, EC 1.8.1.4). Catalysed by dihydrolipoyl dehydrogenase: lpdA1 (wYak_02080), lpdA2 (wYak_04920).
(7) Succinyl-CoA <=> Succinate. ATP + Succinate + CoA <=> ADP + Orthophosphate + Succinyl-CoA (R00405, EC 6.2.1.5). Catalysed by succinyl-CoA synthetase alpha subunit: sucD (wYak_08810); succinyl-CoA synthetase beta subunit: sucC (wYak_08820).
(8) Succinate <=> Fumarate. Quinone + Succinate <=> Hydroquinone + Fumarate (R02164, EC 1.3.5.1). Catalysed by succinate dehydrogenase flavoprotein subunit: sdhA (wYak_01150); succinate dehydrogenase iron-sulfur subunit: sdhB (wYak_04710); succinate dehydrogenase cytochrome b subunit: sdhC (wYak_11320); succinate dehydrogenase membrane anchor subunit: sdhD (wYak_11330).
(9) Fumarate <=> (S)-Malate. (S)-Malate <=> Fumarate + H2O (R01082, EC 4.2.1.2). Catalysed by fumarate hydratase, class II: fumC (wYak_00690).
(10) (S)-Malate <=> Oxaloacetate. (S)-Malate + NAD+ <=> Oxaloacetate + NADH + H+ (R00342, EC 1.1.1.37). Catalysed by malate dehydrogenase: mdh (wYak_08080).

CAM (Crassulacean acid metabolism), light (module M00169, complete in this genome)
(1) (S)-Malate <=> Pyruvate + CO2. (S)-Malate + NADP+ <=> Pyruvate + CO2 + NADPH + H+ (R00216, EC 1.1.1.40). Catalysed by malate dehydrogenase (oxaloacetate-decarboxylating)(NADP+): wYak_00730.
(2) Pyruvate => Phosphoenolpyruvate. ATP + Pyruvate + Orthophosphate <=> AMP + Phosphoenolpyruvate + Diphosphate (R00206, EC 2.7.9.1). Catalysed by pyruvate, orthophosphate dikinase: ppdK (wYak_04370).

Reductive pentose phosphate cycle (Calvin cycle) (module M00165, partly present)
(1) CO2 + D-Ribulose 1,5-bisphosphate => 3-Phospho-D-glycerate. Reaction R00024. No gene is listed for this step.
(2) 3-Phospho-D-glycerate <=> 3-Phospho-D-glyceroyl phosphate. ATP + 3-Phospho-D-glycerate <=> ADP + 3-Phospho-D-glyceroyl phosphate (R01512, EC 2.7.2.3). Catalysed by phosphoglycerate kinase: pgk (wYak_08430).
(3) 3-Phospho-D-glyceroyl phosphate <=> D-Glyceraldehyde 3-phosphate. D-Glyceraldehyde 3-phosphate + Orthophosphate + NAD+ <=> 3-Phospho-D-glyceroyl phosphate + NADH + H+ (R01061, EC 1.2.1.12). Catalysed by glyceraldehyde 3-phosphate dehydrogenase (phosphorylating): gap (wYak_01050).
(4) D-Glyceraldehyde 3-phosphate <=> Glycerone phosphate (R01015, EC 5.3.1.1). Catalysed by triosephosphate isomerase (TIM): tpiA (wYak_03740).
(5) D-Glyceraldehyde 3-phosphate + Glycerone phosphate <=> D-Fructose 1,6-bisphosphate. D-Fructose 1,6-bisphosphate <=> Glycerone phosphate + D-Glyceraldehyde 3-phosphate (R01068, EC 4.1.2.13). Catalysed by fructose-bisphosphate aldolase, class I: fba (wYak_11470).
(6) D-Fructose 1,6-bisphosphate => D-Fructose 6-phosphate. D-Fructose 1,6-bisphosphate + H2O <=> D-Fructose 6-phosphate + Orthophosphate (R00762, EC 3.1.3.11). Catalysed by fructose-1,6-bisphosphatase II: glpX (wYak_04350).
(7) D-Fructose 6-phosphate + D-Glyceraldehyde 3-phosphate <=> D-Erythrose 4-phosphate + D-Xylulose 5-phosphate (R01067, EC 2.2.1.1). Catalysed by transketolase: tkt (wYak_01530).
(8) D-Erythrose 4-phosphate + Glycerone phosphate => Sedoheptulose 1,7-bisphosphate. Sedoheptulose 1,7-bisphosphate <=> Glycerone phosphate + D-Erythrose 4-phosphate (R01829, EC 4.1.2.13). Catalysed by fructose-bisphosphate aldolase, class I: fba.
(9) From the product of step 7: D-Erythrose 4-phosphate + D-Fructose 6-phosphate <=> Sedoheptulose 7-phosphate + D-Glyceraldehyde 3-phosphate. Sedoheptulose 7-phosphate + D-Glyceraldehyde 3-phosphate <=> D-Erythrose 4-phosphate + D-Fructose 6-phosphate (R08575, EC 2.2.1.2). Catalysed by transaldolase: wYak_10140.
(10) From the product of step 8: Sedoheptulose 1,7-bisphosphate => Sedoheptulose 7-phosphate. Reaction R01845. No gene is listed for this step.
(11) Sedoheptulose 7-phosphate + D-Glyceraldehyde 3-phosphate <=> D-Ribose 5-phosphate + D-Xylulose 5-phosphate (R01641, EC 2.2.1.1). Catalysed by transketolase: tkt.
(12) D-Ribose 5-phosphate <=> D-Ribulose 5-phosphate. Reaction R01056. No gene is listed for this step.
(13) From the product of step 11: D-Xylulose 5-phosphate <=> D-Ribulose 5-phosphate. D-Ribulose 5-phosphate <=> D-Xylulose 5-phosphate (R01529, EC 5.1.3.1). Catalysed by ribulose-phosphate 3-epimerase: rpe (wYak_04560).
(14) D-Ribulose 5-phosphate => D-Ribulose 1,5-bisphosphate. Reaction R01523. No gene is listed for this step.

Glycolysis (Embden-Meyerhof pathway), glucose => pyruvate (module M00001, partly present)
(1) alpha-D-Glucose => alpha-D-Glucose 6-phosphate. Reaction R01786 or R02189 or R09085. No gene is listed for this step.
(2) alpha-D-Glucose 6-phosphate <=> D-Fructose 6-phosphate. Reaction R13199. No gene is listed for this step.
(3) D-Fructose 6-phosphate => D-Fructose 1,6-bisphosphate. Reaction R00756 or R05805. No gene is listed for this step.
(4) D-Fructose 1,6-bisphosphate <=> Glycerone phosphate + D-Glyceraldehyde 3-phosphate. Reaction R01068 (fba), as in step 5 of module M00165.
(5) Glycerone phosphate <=> D-Glyceraldehyde 3-phosphate. Reaction R01015 (tpiA), as in step 4 of module M00165.
(6) D-Glyceraldehyde 3-phosphate <=> 3-Phospho-D-glyceroyl phosphate. Reaction R01061 (gap), as in step 3 of module M00165.
(7) 3-Phospho-D-glyceroyl phosphate <=> 3-Phospho-D-glycerate. Reaction R01512 (pgk), as in step 2 of module M00165.
(8) 3-Phospho-D-glycerate <=> 2-Phospho-D-glycerate. 2-Phospho-D-glycerate <=> 3-Phospho-D-glycerate (R01518, EC 5.4.2.12). Catalysed by 2,3-bisphosphoglycerate-independent phosphoglycerate mutase: pgm (wYak_05920).
(9) 2-Phospho-D-glycerate <=> Phosphoenolpyruvate. 2-Phospho-D-glycerate <=> Phosphoenolpyruvate + H2O (R00658, EC 4.2.1.11). Catalysed by enolase 1/2/3: eno (wYak_00670).
(10) Phosphoenolpyruvate => Pyruvate. Reaction R00200. No gene is listed for this step.

Further reactions
Propanoyl-CoA => (S)-Methylmalonyl-CoA. ATP + Propanoyl-CoA + HCO3- <=> ADP + Orthophosphate + (S)-Methylmalonyl-CoA (R01859, EC 6.4.1.3). Catalysed by propionyl-CoA carboxylase alpha subunit: pccA (wYak_01180); propionyl-CoA carboxylase beta subunit: pccB (wYak_08350).
Glycine => L-Serine. 5,10-Methylenetetrahydrofolate + Glycine + H2O <=> Tetrahydrofolate + L-Serine (R00945, EC 2.1.2.1). Catalysed by glycine hydroxymethyltransferase: glyA (wYak_07340).
Glycine => Ammonia. Glycine + Tetrahydrofolate + NAD+ <=> 5,10-Methylenetetrahydrofolate + Ammonia + CO2 + NADH + H+ (R01221, EC 1.4.1.27). Catalysed by dihydrolipoyl dehydrogenase: lpdA1, lpdA2.
10-Formyltetrahydrofolate => 5,10-Methenyltetrahydrofolate. 5,10-Methenyltetrahydrofolate + H2O <=> 10-Formyltetrahydrofolate + H+ (R01655, EC 3.5.4.9). Catalysed by methylenetetrahydrofolate dehydrogenase (NADP+) / methenyltetrahydrofolate cyclohydrolase: folD (wYak_10110).
5,10-Methenyltetrahydrofolate => 5,10-Methylenetetrahydrofolate. 5,10-Methylenetetrahydrofolate + NADP+ <=> 5,10-Methenyltetrahydrofolate + NADPH (R01220, EC 1.5.1.5). Catalysed by methylenetetrahydrofolate dehydrogenase (NADP+) / methenyltetrahydrofolate cyclohydrolase: folD.
Dihydrolipoylprotein => Lipoylprotein. Dihydrolipoylprotein + NAD+ <=> Lipoylprotein + NADH + H+ (R03815, EC 1.8.1.4). Catalysed by dihydrolipoyl dehydrogenase: lpdA1, lpdA2.
D-Ribose 5-phosphate <=> 5-Phospho-alpha-D-ribose 1-diphosphate. ATP + D-Ribose 5-phosphate <=> AMP + 5-Phospho-alpha-D-ribose 1-diphosphate (R01049, EC 2.7.6.1). Catalysed by ribose-phosphate pyrophosphokinase: prsA (wYak_00550).
(Z)-But-2-ene-1,2,3-tricarboxylate <=> (2S,3R)-3-Hydroxybutane-1,2,3-tricarboxylate. (2S,3R)-3-Hydroxybutane-1,2,3-tricarboxylate <=> (Z)-But-2-ene-1,2,3-tricarboxylate + H2O (R04425, EC 4.2.1.99). Catalysed by aconitate hydratase A / 2-methylisocitrate dehydratase: acnA.
Pyruvate => Acetyl-CoA. Pyruvate + CoA + NAD+ <=> Acetyl-CoA + CO2 + NADH + H+ (R00209, EC 1.2.1.104). Catalysed by pyruvate dehydrogenase E1 component subunit alpha: pdhA (wYak_01320); pyruvate dehydrogenase E1 component subunit beta: wYak_00850; dihydrolipoyl dehydrogenase: lpdA1, lpdA2; pyruvate dehydrogenase E2 component (dihydrolipoyllysine-residue acetyltransferase): aceF (wYak_08730).
2-Oxoglutarate => Succinyl-CoA. 2-Oxoglutarate + CoA + NAD+ <=> Succinyl-CoA + CO2 + NADH + H+ (R08549, EC 1.2.1.105). Catalysed by 2-oxoglutarate dehydrogenase E1 component: sucA; dihydrolipoyl dehydrogenase: lpdA1, lpdA2; 2-oxoglutarate dehydrogenase E2 component (dihydrolipoamide succinyltransferase): sucB.

Modules complete in this genome
Citrate cycle, first carbon oxidation, oxaloacetate => 2-oxoglutarate (M00010)
Citrate cycle, second carbon oxidation, 2-oxoglutarate => oxaloacetate (M00011)
PRPP biosynthesis, ribose-5P => PRPP (M00005)
Citrate cycle (TCA cycle, Krebs cycle) (M00009)
Pyruvate oxidation, pyruvate => acetyl-CoA (M00307)
CAM (Crassulacean acid metabolism), light (M00169)
